Path2Models BMID000000140977: Fatty acid elongation
Organism: Mycobacterium avium (strain 104)
25 reactions and 93 genes.
The model assigns no subsystems; reactions are grouped by the KEGG pathway of their KEGG reaction, so a group may be only a fragment of its pathway. Arrows are two-way because the pipeline did not curate directions.

reaction | equation | compartment | EC | gene rule | PMID
MNXR343_i: butanoyl-CoA:acetyl-CoA C-butanoyltransferase | CoA + 3-oxohexanoyl-CoA <=> acetyl-CoA(4-) + butanoyl-CoA | intracellular | 2.3.1.155, 2.3.1.16, 2.3.1.9 | MAV_0604 or MAV_0615 or MAV_0636 or MAV_0980 or MAV_1198 or MAV_1544 or MAV_1573 or MAV_1863 or MAV_2127 or MAV_2702 or MAV_2851 or MAV_4915 or MAV_5069 or MAV_5081 or MAV_0909 or MAV_1276 or MAV_3681 or MAV_4185 | -
MNXR344_i: Hexanoyl-CoA:acetyl-CoA C-acyltransferase | CoA + 3-oxooctanoyl-CoA <=> acetyl-CoA(4-) + hexanoyl-CoA | intracellular | 2.3.1.155, 2.3.1.16, 2.3.1.9 | MAV_0909 or MAV_1276 or MAV_3681 or MAV_4185 | -
MNXR345_i: Octanoyl-CoA:acetyl-CoA C-acyltransferase | CoA + 3-oxodecanoyl-CoA <=> acetyl-CoA(4-) + octanoyl-CoA(4-) | intracellular | 2.3.1.155, 2.3.1.16, 2.3.1.9 | MAV_0909 or MAV_1276 or MAV_3681 or MAV_4185 | -
MNXR346_i: Decanoyl-CoA:acetyl-CoA C-acyltransferase | CoA + 3-oxolauroyl-CoA <=> acetyl-CoA(4-) + decanoyl-CoA | intracellular | 2.3.1.155, 2.3.1.16, 2.3.1.9 | MAV_0909 or MAV_1276 or MAV_3681 or MAV_4185 | -
MNXR347_i: Lauroyl-CoA:acetyl-CoA C-acyltransferase | CoA + 3-oxotetradecanoyl-CoA <=> acetyl-CoA(4-) + lauroyl-CoA(4-) | intracellular | 2.3.1.155, 2.3.1.16, 2.3.1.9 | MAV_0909 or MAV_1276 or MAV_3681 or MAV_4185 | -
MNXR348_i: myristoyl-CoA:acetylCoA C-myristoyltransferase | CoA + 3-oxopalmitoyl-CoA(4-) <=> acetyl-CoA(4-) + myristoyl-CoA(4-) | intracellular | 2.3.1.155, 2.3.1.16, 2.3.1.9 | MAV_0909 or MAV_1276 or MAV_3681 or MAV_4185 | -
MNXR15513_i: trans-Tetradec-2-enoyl-CoA reductase | H(+) + NADPH + trans-tetradec-2-enoyl-CoA <=> myristoyl-CoA(4-) + NADP(+) | intracellular | 1.3.1.38, 1.3.1.8 | MAV_0039 or MAV_1091 or MAV_1267 or MAV_1813 or MAV_1822 or MAV_1877 or MAV_1883 or MAV_1896 or MAV_2078 or MAV_2553 or MAV_2554 or MAV_2561 or MAV_2606 or MAV_2703 or MAV_3616 or MAV_4019 or MAV_4768 or MAV_4939 or MAV_5144 or MAV_5173 | -
MNXR14765_i: hexadecanoyl-CoA:NADP+ trans-2-oxidoreductase | H(+) + (E)-hexadec-2-enoyl-CoA + NADPH <=> NADP(+) + palmitoyl-CoA | intracellular | 1.3.1.38, 1.3.1.8 | MAV_0039 or MAV_1091 or MAV_1267 or MAV_1813 or MAV_1822 or MAV_1877 or MAV_1883 or MAV_1896 or MAV_2078 or MAV_2553 or MAV_2554 or MAV_2561 or MAV_2606 or MAV_2703 or MAV_3616 or MAV_4019 or MAV_4768 or MAV_4939 or MAV_5144 or MAV_5173 | -
MNXR15466_i: trans-Dodec-2-enoyl-CoA reductase | H(+) + NADPH + trans-dodec-2-enoyl-CoA(4-) <=> lauroyl-CoA(4-) + NADP(+) | intracellular | 1.3.1.38, 1.3.1.8 | MAV_0039 or MAV_1091 or MAV_1267 or MAV_1813 or MAV_1822 or MAV_1877 or MAV_1883 or MAV_1896 or MAV_2078 or MAV_2553 or MAV_2554 or MAV_2561 or MAV_2606 or MAV_2703 or MAV_3616 or MAV_4019 or MAV_4768 or MAV_4939 or MAV_5144 or MAV_5173 | -
MNXR15771_i: trans-Dec-2-enoyl-CoA reductase | H(+) + trans-dec-2-enoyl-CoA + NADPH <=> decanoyl-CoA + NADP(+) | intracellular | 1.3.1.38, 1.3.1.8 | MAV_0039 or MAV_1091 or MAV_1267 or MAV_1813 or MAV_1822 or MAV_1877 or MAV_1883 or MAV_1896 or MAV_2078 or MAV_2553 or MAV_2554 or MAV_2561 or MAV_2606 or MAV_2703 or MAV_3616 or MAV_4019 or MAV_4768 or MAV_4939 or MAV_5144 or MAV_5173 | -
MNXR11079_i: trans-Oct-2-enoyl-CoA reductase | H(+) + NADPH + trans-oct-2-enoyl-CoA <=> octanoyl-CoA(4-) + NADP(+) | intracellular | 1.3.1.38, 1.3.1.8 | MAV_0039 or MAV_1091 or MAV_1267 or MAV_1813 or MAV_1822 or MAV_1877 or MAV_1883 or MAV_1896 or MAV_2078 or MAV_2553 or MAV_2554 or MAV_2561 or MAV_2606 or MAV_2703 or MAV_3616 or MAV_4019 or MAV_4768 or MAV_4939 or MAV_5144 or MAV_5173 | -
MNXR11078_i: trans-Hex-2-enoyl-CoA reductase | H(+) + NADPH + trans-hex-2-enoyl-CoA <=> NADP(+) + hexanoyl-CoA | intracellular | 1.3.1.38, 1.3.1.8 | MAV_0039 or MAV_1091 or MAV_1267 or MAV_1813 or MAV_1822 or MAV_1877 or MAV_1883 or MAV_1896 or MAV_2078 or MAV_2553 or MAV_2554 or MAV_2561 or MAV_2590 or MAV_2606 or MAV_2703 or MAV_3616 or MAV_4019 or MAV_4768 or MAV_4939 or MAV_5068 or MAV_5144 or MAV_5173 | -
MNXR1988_i: Palmitoyl-CoA hydrolase | H2O + palmitoyl-CoA <=> H(+) + palmitate + CoA | intracellular | 3.1.2.2, 3.1.2.22 | MAV_3169 or MAV_3483 or MAV_2307 or MAV_5077 | -
MNXR2901_i: (S)-hydroxyhexanoyl-CoA:NAD+ oxidoreductase | H(+) + NADH(2-) + 3-oxohexanoyl-CoA <=> (S)-3-hydroxyhexanoyl-CoA + NAD(+) | intracellular | 1.1.1.211, 1.1.1.35 | MAV_0981 | -
MNXR1866_i: (S)-Hydroxyhexanoyl-CoA hydro-lyase | H2O + trans-hex-2-enoyl-CoA <=> (S)-3-hydroxyhexanoyl-CoA | intracellular | 4.2.1.-, 4.2.1.17, 4.2.1.74 | MAV_0247 or MAV_0610 or MAV_0643 or MAV_0670 or MAV_0981 or MAV_1028 or MAV_1087 or MAV_1195 or MAV_1196 or MAV_1283 or MAV_1678 or MAV_3307 or MAV_3574 or MAV_3689 or MAV_3904 or MAV_4497 or MAV_4499 or MAV_4534 or MAV_4694 or MAV_4951 | -
MNXR2902_i: (S)-hydroxyoctanoyl-CoA:NAD+ oxidoreductase | H(+) + NADH(2-) + 3-oxooctanoyl-CoA <=> (S)-3-hydroxyoctanoyl-CoA + NAD(+) | intracellular | 1.1.1.211, 1.1.1.35 | MAV_0981 | -
MNXR1867_i: (S)-Hydroxyoctanoyl-CoA hydro-lyase | H2O + trans-oct-2-enoyl-CoA <=> (S)-3-hydroxyoctanoyl-CoA | intracellular | 4.2.1.17, 4.2.1.74 | MAV_0247 or MAV_0610 or MAV_0643 or MAV_0670 or MAV_0981 or MAV_1028 or MAV_1087 or MAV_1195 or MAV_1196 or MAV_1283 or MAV_1678 or MAV_3307 or MAV_3574 or MAV_3689 or MAV_3904 or MAV_4497 or MAV_4499 or MAV_4534 or MAV_4694 or MAV_4951 | -
MNXR2903_i: (S)-hydroxydecanoyl-CoA:NAD+ oxidoreductase | H(+) + NADH(2-) + 3-oxodecanoyl-CoA <=> (S)-3-hydroxydecanoyl-CoA + NAD(+) | intracellular | 1.1.1.211, 1.1.1.35 | MAV_0981 | -
MNXR1868_i: (S)-Hydroxydecanoyl-CoA hydro-lyase | H2O + trans-dec-2-enoyl-CoA <=> (S)-3-hydroxydecanoyl-CoA | intracellular | 4.2.1.17, 4.2.1.74 | MAV_0247 or MAV_0610 or MAV_0643 or MAV_0670 or MAV_0981 or MAV_1028 or MAV_1087 or MAV_1195 or MAV_1196 or MAV_1283 or MAV_1678 or MAV_3307 or MAV_3574 or MAV_3689 or MAV_3904 or MAV_4497 or MAV_4499 or MAV_4534 or MAV_4694 or MAV_4951 or MetaCyc_GH3Y_148_MONOMER or MetaCyc_GH3Y_867_MONOMER or MetaCyc_GH3Y_967_MONOMER or MetaCyc_GH3Y_1060_MONOMER or MetaCyc_GH3Y_1581_MONOMER or MetaCyc_GH3Y_1582_MONOMER or MetaCyc_GH3Y_1583_MONOMER or MetaCyc_GH3Y_1585_MONOMER or MetaCyc_GH3Y_1811_MONOMER or MetaCyc_GH3Y_1818_MONOMER or MetaCyc_GH3Y_1849_MONOMER or MetaCyc_GH3Y_1898_MONOMER or MetaCyc_GH3Y_1939_MONOMER or MetaCyc_GH3Y_2551_MONOMER or MetaCyc_GH3Y_2558_MONOMER or MetaCyc_GH3Y_2601_MONOMER or MetaCyc_GH3Y_2609_MONOMER or MetaCyc_GH3Y_2641_MONOMER or MetaCyc_GH3Y_2740_MONOMER or MetaCyc_GH3Y_2835_MONOMER or MetaCyc_GH3Y_2950_MONOMER or MetaCyc_GH3Y_2954_MONOMER or MetaCyc_GH3Y_2982_MONOMER or MetaCyc_GH3Y_3524_MONOMER or MetaCyc_GH3Y_3942_MONOMER or MetaCyc_GH3Y_4718_MONOMER or MetaCyc_GH3Y_4960_MONOMER or MetaCyc_GH3Y_5085_MONOMER or MetaCyc_GH3Y_5087_MONOMER | -
MNXR2904_i: (S)-3-hydroxydodecanoyl-CoA:NAD+ oxidoreductase | H(+) + NADH(2-) + 3-oxolauroyl-CoA <=> (S)-3-hydroxylauroyl-CoA + NAD(+) | intracellular | 1.1.1.211, 1.1.1.35 | MAV_0981 | -
MNXR1869_i: (S)-3-Hydroxydodecanoyl-CoA hydro-lyase | H2O + trans-dodec-2-enoyl-CoA(4-) <=> (S)-3-hydroxylauroyl-CoA | intracellular | 4.2.1.17, 4.2.1.74 | MAV_0247 or MAV_0610 or MAV_0643 or MAV_0670 or MAV_0981 or MAV_1028 or MAV_1087 or MAV_1195 or MAV_1196 or MAV_1283 or MAV_1678 or MAV_3307 or MAV_3574 or MAV_3689 or MAV_3904 or MAV_4497 or MAV_4499 or MAV_4534 or MAV_4694 or MAV_4951 | -
MNXR2905_i: (S)-3-Hydroxytetradecanoyl-CoA:NAD+ oxidoreductase | H(+) + NADH(2-) + 3-oxotetradecanoyl-CoA <=> (S)-3-hydroxytetradecanoyl-CoA + NAD(+) | intracellular | 1.1.1.211, 1.1.1.35 | MAV_0981 | -
MNXR1870_i: (S)-3-Hydroxytetradecanoyl-CoA hydro-lyase | H2O + trans-tetradec-2-enoyl-CoA <=> (S)-3-hydroxytetradecanoyl-CoA | intracellular | 4.2.1.17, 4.2.1.74 | MAV_0247 or MAV_0610 or MAV_0643 or MAV_0670 or MAV_0981 or MAV_1028 or MAV_1087 or MAV_1195 or MAV_1196 or MAV_1283 or MAV_1678 or MAV_3307 or MAV_3574 or MAV_3689 or MAV_3904 or MAV_4497 or MAV_4499 or MAV_4534 or MAV_4694 or MAV_4951 | -
MNXR2906_i: (S)-3-Hydroxyhexadecanoyl-CoA:NAD+ oxidoreductase | H(+) + NADH(2-) + 3-oxopalmitoyl-CoA(4-) <=> NAD(+) + (S)-3-hydroxypalmitoyl-CoA | intracellular | 1.1.1.211, 1.1.1.35 | MAV_0981 | -
MNXR1871_i: (S)-3-Hydroxyhexadecanoyl-CoA hydro-lyase | H2O + (E)-hexadec-2-enoyl-CoA <=> (S)-3-hydroxypalmitoyl-CoA | intracellular | 4.2.1.17, 4.2.1.74 | MAV_0247 or MAV_0610 or MAV_0643 or MAV_0670 or MAV_0981 or MAV_1028 or MAV_1087 or MAV_1195 or MAV_1196 or MAV_1283 or MAV_1678 or MAV_3307 or MAV_3574 or MAV_3689 or MAV_3904 or MAV_4497 or MAV_4499 or MAV_4534 or MAV_4694 or MAV_4951 | -